Staphylococcus_aureus_subsp._aureus_JH9_SEED_model (yw595/SEED): Purine conversions
Organism: Staphylococcus aureus subsp. aureus JH9
30 reactions and 18 genes.

- Phosphate + H+ + Deoxyinosine <-> HYXN + deoxyribose-1-phosphate in the cytosol. Deoxyinosine:orthophosphate ribosyltransferase (EC 2.4.2.4), encoded by (peg.536) or (peg.1199).
- H2O + Inosine <-> D-Ribose + HYXN in the cytosol. Inosine ribohydrolase (EC 3.2.2.1), encoded by peg.1021.
- H2O + Adenosine <-> D-Ribose + Adenine in the cytosol. Adenosine ribohydrolase (EC 3.2.2.1), encoded by peg.1021.
- H2O + Guanosine <-> D-Ribose + Guanine in the cytosol. Guanosine ribohydrolase (EC 3.2.2.1), encoded by peg.1021.
- H2O + Xanthosine <-> D-Ribose + XAN in the cytosol. Xanthosine ribohydrolase (EC 3.2.2.1), encoded by peg.1021.
- Phosphate + H+ + Xanthosine <-> XAN + Ribose 1-phosphate in the cytosol. Xanthosine:orthophosphate ribosyltransferase (EC 2.4.2.-, 2.4.2.1), encoded by (peg.536) or (peg.1199).
- PRPP + XAN -> PPi + XMP in the cytosol. XMP:pyrophosphate phosphoribosyltransferase (EC 2.4.2.8), encoded by peg.893.
- H2O + ATP + L-Glutamine + XMP -> PPi + AMP + L-Glutamate + H+ + GMP in the cytosol. Xanthosine-5'-phosphate:L-glutamine amido-ligase (AMP-forming) (EC 6.3.5.2), encoded by peg.886.
- NADPH + 2 H+ + GMP -> NADP + NH3 + IMP in the cytosol. NADH:guanosine-5'-phosphate oxidoreductase(deaminating) (EC 1.7.1.7), encoded by peg.1317.
- H2O + NAD + IMP <-> NADH + H+ + XMP in the cytosol. IMP:NAD+ oxidoreductase (EC 1.1.1.205), encoded by peg.891.
- H2O + XMP -> Phosphate + H+ + Xanthosine in the cytosol. Xanthosine 5'-phosphate phosphohydrolase (EC 3.1.3.5), encoded by (peg.2016) or (peg.2058).
- GTP + L-Aspartate + IMP -> Phosphate + GDP + 2 H+ + Adenylosuccinate in the cytosol. IMP:L-aspartate ligase (GDP-forming) (EC 6.3.4.4), encoded by peg.2010.
- Adenylosuccinate <-> AMP + Fumarate in the cytosol. N6-(1,2-Dicarboxyethyl)AMP AMP-lyase (EC 4.3.2.2), encoded by peg.542.
- H2O + IMP -> Phosphate + H+ + Inosine in the cytosol. Inosine 5'-monophosphate phosphohydrolase (EC 3.1.3.5), encoded by (peg.2016) or (peg.2058).
- Phosphate + H+ + Inosine <-> HYXN + Ribose 1-phosphate in the cytosol. inosine:orthophosphate ribosyltransferase (EC 2.4.2.15), encoded by (peg.536) or (peg.1199).
- PRPP + HYXN -> PPi + IMP in the cytosol. IMP:pyrophosphate phosphoribosyltransferase (EC 2.4.2.8), encoded by peg.2667.
- Phosphate + H+ + Adenosine <-> Adenine + Ribose 1-phosphate in the cytosol. Adenosine:orthophosphate ribosyltransferase (EC 2.4.2.1), encoded by (peg.536) or (peg.1199).
- PRPP + Adenine -> PPi + AMP in the cytosol. AMP:pyrophosphate phosphoribosyltransferase (EC 2.4.2.8), encoded by peg.773.
- Phosphate + H+ + Guanosine <-> Guanine + Ribose 1-phosphate in the cytosol. guanosine:orthophosphate ribosyltransferase (EC 2.4.2.15), encoded by (peg.536) or (peg.1199).
- PRPP + Guanine -> PPi + GMP in the cytosol. GMP:pyrophosphate phosphoribosyltransferase (EC 2.4.2.7), encoded by peg.2667.
- H2O + GMP -> Phosphate + H+ + Guanosine in the cytosol. Guanosine 5'-monophosphate phosphohydrolase (EC 3.1.3.5), encoded by (peg.2016) or (peg.2058).
- ATP + AMP <-> 2 ADP in the cytosol. ATP:AMP phosphotransferase (EC 2.7.4.3), encoded by peg.319.
- H2O + dGTP <-> H+ + Deoxyguanosine + Triphosphate in the cytosol. dGTP triphosphohydrolase (EC 3.1.5.1), encoded by peg.2496.
- ATP + Deoxyguanosine <-> ADP + dGMP in the cytosol. ATP:deoxyguanosine 5'-phosphotransferase (EC 2.7.1.113), encoded by (peg.2531) or (peg.2532).
- H2O + dGMP -> Phosphate + H+ + Deoxyguanosine in the cytosol. 2'-Deoxyguanosine 5'-monophosphate phosphohydrolase (EC 3.1.3.5), encoded by (peg.2016) or (peg.2058).
- H2O + AMP -> Phosphate + H+ + Adenosine in the cytosol. Adenosine 5'-monophosphate phosphohydrolase (EC 3.1.3.5), encoded by (peg.2016) or (peg.2058).
- ATP + GDP <-> ADP + GTP in the cytosol. ATP:nucleoside-diphosphate phosphatransferase (EC 2.7.4.6), encoded by peg.211.
- ATP + Deoxyadenosine <-> ADP + dAMP in the cytosol. ATP:deoxyadenosine 5'-phosphotransferase (EC 2.7.1.76), encoded by (peg.2531) or (peg.2532).
- ATP + dAMP <-> ADP + dADP in the cytosol. ATP:AMP phosphotransferase (EC 2.7.4.3), encoded by peg.319.
- H2O + dAMP -> Phosphate + H+ + Deoxyadenosine in the cytosol. 2'-Deoxyadenosine 5'-monophosphate phosphohydrolase (EC 3.1.3.5), encoded by (peg.2016) or (peg.2058).

Genes: peg.1021, peg.536, peg.1199, peg.2531, peg.2532, peg.886, peg.542, peg.891, peg.1317, peg.319, peg.2667, peg.773, peg.2010, peg.2016, peg.2058, peg.2496, peg.893, peg.211